Pathway: Porphyrin metabolism - Ornithobacterium rhinotracheale ORT-UMN 88
KEGG pathway ori00860
Organism: Ornithobacterium rhinotracheale ORT-UMN 88 (Prokaryotes > Bacteria > Bacteroidota > Ornithobacterium)
The steps and any description are KEGG's general ones. This genome's genes are matched to them by orthology.
Class: Metabolism > Metabolism of cofactors and vitamins

Porphyrins are a group of chemical compounds with the backbone ring structure consisting of four linked pyrrole units. Metal complexes of porphyrins, as well as those of corrinoids with the one-carbon shorter ring structure, play important biological roles. They include iron-containing heme, magnesium-containing chlorophyll, nickel-containing coenzyme F430 and cobalt-containing cobamide (such as vitamin B12 coenzyme) as shown in this map.

## Heme biosynthesis, plants and bacteria, glutamate => heme (module M00121, partly present)
1) L-Glutamate => L-Glutamyl-tRNA(Glu). Reaction R05578. No gene is listed for this step.
2) L-Glutamyl-tRNA(Glu) => (S)-4-Amino-5-oxopentanoate. L-Glutamyl-tRNA(Glu) + NADPH + H+ <=> (S)-4-Amino-5-oxopentanoate + tRNA(Glu) + NADP+ (R04109, EC 1.2.1.70). Catalysed by glutamyl-tRNA reductase: Q785_03705.
3) (S)-4-Amino-5-oxopentanoate => 5-Aminolevulinate. 5-Aminolevulinate <=> (S)-4-Amino-5-oxopentanoate (R02272, EC 5.4.3.8). Catalysed by glutamate-1-semialdehyde 2,1-aminomutase: Q785_06455.
4) 5-Aminolevulinate => Porphobilinogen. 2 5-Aminolevulinate <=> Porphobilinogen + 2 H2O (R00036, EC 4.2.1.24). Catalysed by porphobilinogen synthase: Q785_05060.
5) Porphobilinogen => Hydroxymethylbilane. 4 Porphobilinogen + H2O <=> Hydroxymethylbilane + 4 Ammonia (R00084, EC 2.5.1.61). Catalysed by hydroxymethylbilane synthase: Q785_03710.
6) Hydroxymethylbilane => Uroporphyrinogen III. Hydroxymethylbilane <=> Uroporphyrinogen III + H2O (R03165, EC 4.2.1.75). Catalysed by uroporphyrinogen-III synthase: Q785_05760, Q785_03715.
7) Uroporphyrinogen III => Coproporphyrinogen III. Uroporphyrinogen III <=> Coproporphyrinogen III + 4 CO2 (R03197, EC 4.1.1.37). Catalysed by uroporphyrinogen decarboxylase: hemE (Q785_03720).
8) Coproporphyrinogen III => Protoporphyrinogen IX. Coproporphyrinogen III + 2 S-Adenosyl-L-methionine <=> Protoporphyrinogen IX + 2 CO2 + 2 L-Methionine + 2 5'-Deoxyadenosine (R06895, EC 1.3.98.3). Catalysed by oxygen-independent coproporphyrinogen III oxidase: Q785_01120.
9) Protoporphyrinogen IX => Protoporphyrin. Protoporphyrinogen IX + 3 Acceptor <=> Protoporphyrin + 3 Reduced acceptor (R12605, EC 1.3.99.-). Catalysed by protoporphyrinogen IX oxidase: Q785_01160.
10) Protoporphyrin => Heme. Protoporphyrin + Fe2+ <=> Heme + 2 H+ (R00310, EC 4.98.1.1). Catalysed by protoporphyrin/coproporphyrin ferrochelatase: Q785_06540.

## Further reactions
* Coproporphyrin III => Fe-coproporphyrin III. Fe-coproporphyrin III + 2 H+ <=> Coproporphyrin III + Fe2+ (R11329, EC 4.99.1.9). Catalysed by protoporphyrin/coproporphyrin ferrochelatase: Q785_06540.
* Uroporphyrinogen I => Coproporphyrinogen I. Uroporphyrinogen I <=> Coproporphyrinogen I + 4 CO2 (R04972, EC 4.1.1.37). Catalysed by uroporphyrinogen decarboxylase: hemE.
